Amino Acid Metabolism in an organism or community that the file does not name
Subsystem of P2_C10 (Mvgnu/glyclact), a genome-scale metabolic model of an organism or community that the file does not name. It holds 33 reactions and 9 genes.
The model file names no subsystems; reactions are grouped by the subsystem or pathway that their identifiers have in BiGG, VMH, KEGG or MetaCyc, so a group may be only a fragment of its pathway.

- (S)-2-Acetolactate → 2-Oxo-3-hydroxyisovalerate in the cytosol. 2-Acetolactate methylmutase, encoded by JGCNIGKH_01724.
- (R)-2,3-Dihydroxy-3-methylbutanoate + NADP+ ⇌ 2-Oxo-3-hydroxyisovalerate + H+ + NADPH in the cytosol. (R)-2,3-Dihydroxy-3-methylbutanoate:NADP+ oxidoreductase, encoded by JGCNIGKH_01724.
- O-Acetyl-L-serine + Reduced thioredoxin + Thiosulfate → Acetate + L-Cysteine + Sulfite + Oxidized thioredoxin + H+ in the cytosol. O3-Acetyl-L-serine acetate-lyase (adding hydrogen sulfide), no gene assigned.
- Gly-Cys + H2O ⇌ L-Cysteine + Glycine + H+ in the cytosol. Gly-Cys aminopeptidase, encoded by JGCNIGKH_02197.
- Gly asn L + H2O ⇌ L-Asparagine + Glycine in the cytosol. Aminopeptidase, encoded by JGCNIGKH_02197.
- Gly asp L + H2O ⇌ L-Aspartate + Glycine in the cytosol. Aminopeptidase, encoded by JGCNIGKH_02197.
- Ala L asp L + H2O ⇌ L-Alanine + L-Aspartate in the cytosol. Aminopeptidase, encoded by JGCNIGKH_02197.
- L-Alanine + H2O + NAD+ → H+ + NADH + Ammonium + Pyruvate in the cytosol. L-alanine dehydrogenase (EC 1.4.1.1), encoded by JGCNIGKH_00555.
- Ala-Gln + H2O ⇌ L-Alanine + L-Glutamine in the cytosol. Aminopeptidase, encoded by JGCNIGKH_02197.
- H2O + H+ + Met L ala L C8H16N2O3S ⇌ L-Alanine + L-Methionine in the cytosol. Aminopeptidase, encoded by JGCNIGKH_02197.
- Ala-L-Thr-L + H2O ⇌ L-Alanine + L-Threonine in the cytosol. Aminopeptidase, encoded by JGCNIGKH_02197.
- L-alanylglycine + H2O ⇌ L-Alanine + Glycine in the cytosol. Aminopeptidase, encoded by JGCNIGKH_02197.
- Ala L glu L + H2O ⇌ L-Alanine + L-Glutamate in the cytosol. Aminopeptidase, encoded by JGCNIGKH_02197.
- Ala-Leu + H2O ⇌ L-Alanine + L-Leucine in the cytosol. Aminopeptidase, encoded by JGCNIGKH_02197.
- Ala-His + H2O ⇌ L-Alanine + L-Histidine in the cytosol. Aminopeptidase, encoded by JGCNIGKH_02197.
- Gly-Leu + H2O ⇌ Glycine + L-Leucine + H+ in the cytosol. Gly-Leu aminopeptidase, encoded by JGCNIGKH_02197.
- Gly-Gln + H2O ⇌ L-Glutamine + Glycine in the cytosol. Aminopeptidase, encoded by JGCNIGKH_02197.
- Glyceraldehyde 3-phosphate + L-Glutamine + Alpha-D-Ribose 5-phosphate → L-Glutamate + 3 H2O + H+ + Phosphate + Pyridoxal 5'-phosphate in the cytosol. Pyridoxal-5-phosphate synthase, encoded by JGCNIGKH_01448 or (JGCNIGKH_01447 and JGCNIGKH_01448).
- Gly glu L + H2O ⇌ L-Glutamate + Glycine in the cytosol. Aminopeptidase, encoded by JGCNIGKH_02197.
- N2-Acetyl-L-ornithine + L-Glutamate ⇌ N-Acetyl-L-glutamate + Ornithine in the cytosol. Ornithine transacetylase (EC 2.3.1.35), encoded by JGCNIGKH_01041.
- Ornithine → Ammonium + L-Proline in the cytosol. Ornithine cyclodeaminase, encoded by JGCNIGKH_00855.
- Gly-Met + H2O ⇌ Glycine + L-Methionine in the cytosol. Aminopeptidase, encoded by JGCNIGKH_02197.
- Gly-Phe + H2O ⇌ Glycine + L-Phenylalanine + H+ in the cytosol. Gly-Phe aminopeptidase, encoded by JGCNIGKH_02197.
- Gly-Tyr + H2O ⇌ Glycine + L-Tyrosine + H+ in the cytosol. Gly-Try aminopeptidase, encoded by JGCNIGKH_02197.
- H2O + L-Threonine O-3-phosphate ⇌ Phosphate + L-Threonine in the cytosol. Phospho-threonine phosphatase, no gene assigned.
- Gly pro L C7H12N2O3 + H2O → Glycine + H+ + L-Proline in the cytosol. Aminopeptidase, encoded by JGCNIGKH_02197.
- H2O + Proline-histidine-glutamine tripeptide → L-Glutamate + L-Histidine + L-Proline in the cytosol. Aminopeptidase, encoded by JGCNIGKH_02197.
- H2O + Lysine-glutamine-glycine tripeptide → L-Glutamate + Glycine + L-Lysine in the cytosol. Aminopeptidase, encoded by JGCNIGKH_02197.
- Glycine-glycine-glutamine tripeptide + H2O → L-Glutamine + 2 Glycine in the cytosol. Aminopeptidase, encoded by JGCNIGKH_02197.
- H2O + Serine-glutamine-glycine tripeptide → L-Glutamate + Glycine + L-Serine in the cytosol. Aminopeptidase, encoded by JGCNIGKH_02197.
- H2O + L-Histidinol phosphate → L-Histidinol + Phosphate in the cytosol. Histidinol-phosphatase, encoded by JGCNIGKH_01156.
- Phosphoenolpyruvate + Shikimate 5-phosphate ⇌ 5-O-(1-Carboxyvinyl)-3-phosphoshikimate + Phosphate in the cytosol. 3-phosphoshikimate 1-carboxyvinyltransferase, no gene assigned.
- L-Glutamate 5-semialdehyde + H2O + NAD+ → L-Glutamate + 2 H+ + NADH in the cytosol. PUTA3 (EC 1.2.1.88, 1.5.1.12), encoded by JGCNIGKH_02511.